A KEGG organism pathway
Organism: Nocardia farcinica NCTC11134 (Prokaryotes > Bacteria > Actinomycetota > Nocardia)
Derived from the reference map by orthology, which does not show that the pathway is active here.
Only part of this genome's gene assignments is listed here.

Genes:
- rpoA (ERS450000_03279): DNA-directed RNA polymerase subunit alpha [K03040; EC 2.7.7.6]
- rpoB_1 (ERS450000_04793): DNA-directed RNA polymerase subunit beta [K03043; EC 2.7.7.6]
- rpoB_2 (ERS450000_05282): DNA-directed RNA polymerase subunit beta [K03043; EC 2.7.7.6]
- rpoC (ERS450000_04794): DNA-directed RNA polymerase subunit beta' [K03046; EC 2.7.7.6]
- ERS450000_00440: DNA-directed RNA polymerase subunit omega [K03060; EC 2.7.7.6]

The pathway described above: RNA polymerase - Nocardia farcinica NCTC11134
KEGG pathway nfr03020
Class: Genetic Information Processing > Transcription
